A KEGG organism pathway
Organism: Pseudomonas fakonensis (Prokaryotes > Bacteria > other Gammaproteobacteria > Pseudomonas) (part 1 of 2)
Derived from the reference map by orthology, which does not show that the pathway is active here.

## Reaction sequence 1
1. beta-D-Glucose 6-phosphate <=> D-Glucono-1,5-lactone 6-phosphate. beta-D-Glucose 6-phosphate + NADP+ <=> D-Glucono-1,5-lactone 6-phosphate + NADPH + H+ (R02736, EC 1.1.1.363, 1.1.1.49). Catalysed by glucose-6-phosphate 1-dehydrogenase: zwf (KSS94_09875), zwf (KSS94_21620), zwf (KSS94_26845). Alternatively: beta-D-Glucose 6-phosphate + NAD+ <=> D-Glucono-1,5-lactone 6-phosphate + NADH + H+ (R10907, EC 1.1.1.363). Catalysed by glucose-6-phosphate 1-dehydrogenase: zwf.
2. D-Glucono-1,5-lactone 6-phosphate <=> 6-Phospho-D-gluconate. D-Glucono-1,5-lactone 6-phosphate + H2O <=> 6-Phospho-D-gluconate (R02035, EC 3.1.1.31). Catalysed by 6-phosphogluconolactonase: pgl (KSS94_21615); 6-phosphogluconolactonase: KSS94_12490.
3. 6-Phospho-D-gluconate <=> D-Ribulose 5-phosphate. 6-Phospho-D-gluconate + NADP+ <=> D-Ribulose 5-phosphate + CO2 + NADPH + H+ (R01528, EC 1.1.1.44). Catalysed by 6-phosphogluconate dehydrogenase: gnd (KSS94_09870). Alternatively: 6-Phospho-D-gluconate + NAD+ <=> D-Ribulose 5-phosphate + CO2 + NADH + H+ (R10221, EC 1.1.1.343). Catalysed by 6-phosphogluconate dehydrogenase: gnd.
4. D-Ribulose 5-phosphate <=> D-Xylulose 5-phosphate (R01529, EC 5.1.3.1). Catalysed by ribulose-phosphate 3-epimerase: rpe (KSS94_02370).
5. From the product of step 3: D-Ribulose 5-phosphate <=> D-Ribose 5-phosphate. D-Ribose 5-phosphate <=> D-Ribulose 5-phosphate (R01056, EC 5.3.1.6). Catalysed by ribose 5-phosphate isomerase A: rpiA (KSS94_01215).
6. D-Ribose 5-phosphate + D-Xylulose 5-phosphate <=> Sedoheptulose 7-phosphate + D-Glyceraldehyde 3-phosphate. Sedoheptulose 7-phosphate + D-Glyceraldehyde 3-phosphate <=> D-Ribose 5-phosphate + D-Xylulose 5-phosphate (R01641, EC 2.2.1.1). Catalysed by transketolase: KSS94_15890, KSS94_15895, tkt (KSS94_24685).
7. Sedoheptulose 7-phosphate + D-Glyceraldehyde 3-phosphate <=> D-Erythrose 4-phosphate + D-Fructose 6-phosphate (R08575, EC 2.2.1.2). Catalysed by transaldolase: tal (KSS94_08680).
8. D-Erythrose 4-phosphate + D-Xylulose 5-phosphate <=> D-Fructose 6-phosphate + D-Glyceraldehyde 3-phosphate. D-Fructose 6-phosphate + D-Glyceraldehyde 3-phosphate <=> D-Erythrose 4-phosphate + D-Xylulose 5-phosphate (R01067, EC 2.2.1.1). Catalysed by transketolase: KSS94_15890, KSS94_15895, tkt.
9. D-Fructose 6-phosphate <=> alpha-D-Glucose 6-phosphate. alpha-D-Glucose 6-phosphate <=> D-Fructose 6-phosphate (R13199, EC 5.3.1.9). Catalysed by glucose-6-phosphate isomerase: pgi (KSS94_03835).
10. alpha-D-Glucose 6-phosphate <=> beta-D-Glucose 6-phosphate (R02739, EC 5.1.3.15, 5.3.1.9). Catalysed by glucose-6-phosphate 1-epimerase: KSS94_26745; glucose-6-phosphate isomerase: pgi.

## Reaction sequence 2 (genes listed for only part of it)
1. L-Lysine <=> 5-Aminopentanamide. L-Lysine + Oxygen <=> 5-Aminopentanamide + CO2 + H2O (R00449, EC 1.13.12.2). Catalysed by lysine 2-monooxygenase: KSS94_02185.
2. 5-Aminopentanamide <=> 5-Aminopentanoate. 5-Aminopentanamide + H2O <=> 5-Aminopentanoate + Ammonia (R02273, EC 3.5.1.30). Catalysed by 5-aminopentanamidase: KSS94_02180.
3. 5-Aminopentanoate <=> 5-Oxopentanoate. 5-Aminopentanoate + 2-Oxoglutarate <=> 5-Oxopentanoate + L-Glutamate (R02274, EC 2.6.1.48). Catalysed by 5-aminovalerate/4-aminobutyrate aminotransferase: gabT (KSS94_25935).
4. 5-Oxopentanoate <=> Glutarate. 5-Oxopentanoate + NAD+ + H2O <=> Glutarate + NADH + H+ (R02401, EC 1.2.1.20). Catalysed by succinate-semialdehyde dehydrogenase / glutarate-semialdehyde dehydrogenase: gabD (KSS94_25940).
5. Glutarate + 2-Oxoglutarate <=> (S)-2-Hydroxyglutarate + Succinate. Reaction R12216. No gene is listed for this step.
6. (S)-2-Hydroxyglutarate <=> 2-Oxoglutarate. Reaction R12217. No gene is listed for this step.
7. From the product of step 4: Glutarate <=> Glutaryl-CoA. Glutarate + Succinyl-CoA <=> Glutaryl-CoA + Succinate (R13035, EC 2.8.3.-). Catalysed by glutaryl-CoA transferase: KSS94_00570.
8. Glutaryl-CoA <=> Crotonoyl-CoA. Glutaryl-CoA + Electron-transferring flavoprotein <=> Crotonoyl-CoA + Reduced electron-transferring flavoprotein + CO2 (R02488, EC 1.3.8.6). Catalysed by glutaryl-CoA dehydrogenase: KSS94_00565.
9. Crotonoyl-CoA <=> (S)-3-Hydroxybutanoyl-CoA. (S)-3-Hydroxybutanoyl-CoA <=> Crotonoyl-CoA + H2O (R03026, EC 4.2.1.17). Catalysed by enoyl-CoA hydratase: KSS94_17835; 3-hydroxyacyl-CoA dehydrogenase / enoyl-CoA hydratase / 3-hydroxybutyryl-CoA epimerase / enoyl-CoA isomerase: fadB (KSS94_08520).
10. (S)-3-Hydroxybutanoyl-CoA <=> Acetoacetyl-CoA. (S)-3-Hydroxybutanoyl-CoA + NAD+ <=> Acetoacetyl-CoA + NADH + H+ (R01975, EC 1.1.1.35). Catalysed by 3-hydroxyacyl-CoA dehydrogenase / enoyl-CoA hydratase / 3-hydroxybutyryl-CoA epimerase / enoyl-CoA isomerase: fadB.
11. Acetoacetyl-CoA <=> Acetyl-CoA. 2 Acetyl-CoA <=> CoA + Acetoacetyl-CoA (R00238, EC 2.3.1.16, 2.3.1.9). Catalysed by acetyl-CoA C-acetyltransferase: KSS94_04245, KSS94_13335, KSS94_17845, KSS94_23710; acetyl-CoA acyltransferase: fadA (KSS94_08525).

## Reaction sequence 3
1. Oxaloacetate + Propanoyl-CoA <=> 2-Methylcitrate. 2-Methylcitrate + CoA <=> Propanoyl-CoA + Oxaloacetate + H2O (R00931, EC 2.3.3.5). Catalysed by 2-methylcitrate synthase: prpC (KSS94_09595).
2. 2-Methylcitrate <=> 2-Methyl-trans-aconitate. 2-Methylcitrate <=> 2-Methyl-trans-aconitate + H2O (R11263, EC 4.2.1.117). Catalysed by 2-methylcitrate dehydratase (2-methyl-trans-aconitate forming): acnD (KSS94_09600), acnA (KSS94_12620).
3. 2-Methyl-trans-aconitate <=> (Z)-But-2-ene-1,2,3-tricarboxylate (R11264, EC 5.3.3.-). Catalysed by 2-methylaconitate isomerase: prpF (KSS94_09605), prpF (KSS94_12615).
4. (Z)-But-2-ene-1,2,3-tricarboxylate <=> (2S,3R)-3-Hydroxybutane-1,2,3-tricarboxylate. (2S,3R)-3-Hydroxybutane-1,2,3-tricarboxylate <=> (Z)-But-2-ene-1,2,3-tricarboxylate + H2O (R04425, EC 4.2.1.99). Catalysed by aconitate hydratase 2 / 2-methylisocitrate dehydratase: acnB (KSS94_09610); aconitate hydratase A / 2-methylisocitrate dehydratase: acnA (KSS94_08405), acnA (KSS94_12485).
5. (2S,3R)-3-Hydroxybutane-1,2,3-tricarboxylate <=> Succinate. (2S,3R)-3-Hydroxybutane-1,2,3-tricarboxylate <=> Pyruvate + Succinate (R00409, EC 4.1.3.30). Catalysed by isocitrate/methylisocitrate lyase: aceA (KSS94_17505); methylisocitrate lyase: prpB (KSS94_09590).
6. Succinate <=> Fumarate. Quinone + Succinate <=> Hydroquinone + Fumarate (R02164, EC 1.3.5.1). Catalysed by succinate dehydrogenase flavoprotein subunit: sdhA (KSS94_18265); succinate dehydrogenase iron-sulfur subunit: KSS94_18260; succinate dehydrogenase cytochrome b subunit: sdhC (KSS94_18275); succinate dehydrogenase membrane anchor subunit: sdhD (KSS94_18270).
7. Fumarate <=> (S)-Malate. (S)-Malate <=> Fumarate + H2O (R01082, EC 4.2.1.2). Catalysed by fumarate hydratase, class I: KSS94_05185; fumarate hydratase, class II: KSS94_07015, KSS94_21980.
8. (S)-Malate <=> Oxaloacetate. (S)-Malate + Quinone <=> Oxaloacetate + Hydroquinone (R00361, EC 1.1.5.4). Catalysed by malate dehydrogenase (quinone): KSS94_08440, mqo (KSS94_16705), mqo (KSS94_20315), mqo (KSS94_22920).

## Reaction sequence 4
1. beta-D-Glucose 6-phosphate <=> D-Glucono-1,5-lactone 6-phosphate. Reaction R02736 (zwf), as in step 1 of reaction sequence 1.
2. D-Glucono-1,5-lactone 6-phosphate <=> 6-Phospho-D-gluconate. Reaction R02035 (pgl, KSS94_12490), as in step 2 of reaction sequence 1.
3. 6-Phospho-D-gluconate <=> 2-Dehydro-3-deoxy-6-phospho-D-gluconate. 6-Phospho-D-gluconate <=> 2-Dehydro-3-deoxy-6-phospho-D-gluconate + H2O (R02036, EC 4.2.1.12). Catalysed by phosphogluconate dehydratase: edd (KSS94_21680).
4. 2-Dehydro-3-deoxy-6-phospho-D-gluconate <=> D-Glyceraldehyde 3-phosphate + Pyruvate (R05605, EC 4.1.2.14). Catalysed by 2-dehydro-3-deoxyphosphogluconate aldolase / (4S)-4-hydroxy-2-oxoglutarate aldolase: KSS94_21610.

## Reaction sequence 5
1. Sulfate <=> Adenylyl sulfate. ATP + Sulfate <=> Diphosphate + Adenylyl sulfate (R00529, EC 2.7.7.4). Catalysed by bifunctional enzyme CysN/CysC: cysN (KSS94_04730), cysC (KSS94_27040); sulfate adenylyltransferase subunit 2: cysD (KSS94_04725), cysD (KSS94_27045).
2. Adenylyl sulfate <=> 3'-Phosphoadenylyl sulfate. ATP + Adenylyl sulfate <=> ADP + 3'-Phosphoadenylyl sulfate (R00509, EC 2.7.1.25). Catalysed by bifunctional enzyme CysN/CysC: cysN, cysC.
3. 3'-Phosphoadenylyl sulfate <=> Sulfite. Thioredoxin + 3'-Phosphoadenylyl sulfate <=> Thioredoxin disulfide + Sulfite + Adenosine 3',5'-bisphosphate (R02021, EC 1.8.4.8). Catalysed by phosphoadenosine phosphosulfate reductase: KSS94_09560.
4. Sulfite <=> Hydrogen sulfide. Hydrogen sulfide + 3 NADP+ + 3 H2O <=> Sulfite + 3 NADPH + 3 H+ (R00858, EC 1.8.1.2). Catalysed by sulfite reductase (NADPH) flavoprotein alpha-component: KSS94_06720, KSS94_22245; sulfite reductase (NADPH) hemoprotein beta-component: KSS94_11255.

## Reaction sequence 6 (genes listed for only part of it)
1. CO2 + D-Ribulose 1,5-bisphosphate <=> 3-Phospho-D-glycerate. Reaction R00024. No gene is listed for this step.
2. 3-Phospho-D-glycerate <=> 3-Phospho-D-glyceroyl phosphate. ATP + 3-Phospho-D-glycerate <=> ADP + 3-Phospho-D-glyceroyl phosphate (R01512, EC 2.7.2.3). Catalysed by phosphoglycerate kinase: KSS94_24675.
3. 3-Phospho-D-glyceroyl phosphate <=> D-Glyceraldehyde 3-phosphate. D-Glyceraldehyde 3-phosphate + Orthophosphate + NAD+ <=> 3-Phospho-D-glyceroyl phosphate + NADH + H+ (R01061, EC 1.2.1.12). Catalysed by glyceraldehyde 3-phosphate dehydrogenase (phosphorylating): KSS94_08585, gap (KSS94_21685).
4. D-Glyceraldehyde 3-phosphate <=> Glycerone phosphate (R01015, EC 5.3.1.1). Catalysed by triosephosphate isomerase (TIM): tpiA (KSS94_03745).
5. D-Glyceraldehyde 3-phosphate + Glycerone phosphate <=> D-Fructose 1,6-bisphosphate. D-Fructose 1,6-bisphosphate <=> Glycerone phosphate + D-Glyceraldehyde 3-phosphate (R01068, EC 4.1.2.13). Catalysed by fructose-bisphosphate aldolase, class II: fba (KSS94_24660).
6. D-Fructose 1,6-bisphosphate <=> D-Fructose 6-phosphate. D-Fructose 1,6-bisphosphate + H2O <=> D-Fructose 6-phosphate + Orthophosphate (R00762, EC 3.1.3.11). Catalysed by fructose-1,6-bisphosphatase I: KSS94_25065.
7. D-Fructose 6-phosphate + D-Glyceraldehyde 3-phosphate <=> D-Erythrose 4-phosphate + D-Xylulose 5-phosphate. Reaction R01067 (KSS94_15890, KSS94_15895, tkt), as in step 8 of reaction sequence 1.
8. D-Erythrose 4-phosphate + Glycerone phosphate <=> Sedoheptulose 1,7-bisphosphate. Sedoheptulose 1,7-bisphosphate <=> Glycerone phosphate + D-Erythrose 4-phosphate (R01829, EC 4.1.2.13). Catalysed by fructose-bisphosphate aldolase, class II: fba.
9. From the product of step 7: D-Erythrose 4-phosphate + D-Fructose 6-phosphate <=> Sedoheptulose 7-phosphate + D-Glyceraldehyde 3-phosphate. Reaction R08575 (tal), as in step 7 of reaction sequence 1.
10. From the product of step 8: Sedoheptulose 1,7-bisphosphate <=> Sedoheptulose 7-phosphate. Reaction R01845. No gene is listed for this step.
11. Sedoheptulose 7-phosphate + D-Glyceraldehyde 3-phosphate <=> D-Ribose 5-phosphate + D-Xylulose 5-phosphate. Reaction R01641 (KSS94_15890, KSS94_15895, tkt), as in step 6 of reaction sequence 1.
12. D-Ribose 5-phosphate <=> D-Ribulose 5-phosphate. Reaction R01056 (rpiA), as in step 5 of reaction sequence 1.
13. From the product of step 11: D-Xylulose 5-phosphate <=> D-Ribulose 5-phosphate. Reaction R01529 (rpe), as in step 4 of reaction sequence 1.
14. D-Ribulose 5-phosphate <=> D-Ribulose 1,5-bisphosphate. Reaction R01523. No gene is listed for this step.

## Reaction sequence 7 (genes listed for only part of it)
1. Acetyl-CoA <=> Pyruvate. Reaction R01196 or R10866. No gene is listed for this step.
2. Pyruvate <=> Phosphoenolpyruvate. ATP + Pyruvate + H2O <=> AMP + Phosphoenolpyruvate + Orthophosphate (R00199, EC 2.7.9.2). Catalysed by pyruvate, water dikinase: ppsA (KSS94_08255), ppsA (KSS94_12185).
3. Phosphoenolpyruvate <=> Oxaloacetate. Orthophosphate + Oxaloacetate <=> H2O + Phosphoenolpyruvate + CO2 (R00345, EC 4.1.1.31). Catalysed by phosphoenolpyruvate carboxylase: ppc (KSS94_21120).
  Alternative to steps 2-3: Pyruvate <=> Oxaloacetate. ATP + Pyruvate + HCO3- <=> ADP + Orthophosphate + Oxaloacetate (R00344, EC 6.4.1.1). Catalysed by pyruvate carboxylase subunit A: KSS94_26825; pyruvate carboxylase subunit B: oadA (KSS94_26820).
4. Oxaloacetate <=> (S)-Malate. Reaction R00342. No gene is listed for this step.
5. (S)-Malate <=> Fumarate. Reaction R01082 (KSS94_05185, KSS94_07015, KSS94_21980), as in step 7 of reaction sequence 3.
6. Fumarate <=> Succinate. Reaction R02164 (sdhA, KSS94_18260, sdhC, sdhD), as in step 6 of reaction sequence 3.
7. Succinate <=> Succinyl-CoA. ATP + Succinate + CoA <=> ADP + Orthophosphate + Succinyl-CoA (R00405, EC 6.2.1.5). Catalysed by succinyl-CoA synthetase alpha subunit: sucD (KSS94_18235); succinyl-CoA synthetase beta subunit: sucC (KSS94_18240).
8. Succinyl-CoA <=> 2-Oxoglutarate. Reaction R01197. No gene is listed for this step.
9. 2-Oxoglutarate <=> Isocitrate. Isocitrate + NADP+ <=> 2-Oxoglutarate + CO2 + NADPH + H+ (R00267, EC 1.1.1.42). Catalysed by isocitrate dehydrogenase: KSS94_10855, icd (KSS94_10860).
10. Isocitrate <=> cis-Aconitate. Isocitrate <=> cis-Aconitate + H2O (R01900, EC 4.2.1.3). Catalysed by aconitate hydratase: acnA; aconitate hydratase 2 / 2-methylisocitrate dehydratase: acnB.
11. cis-Aconitate <=> Citrate. Citrate <=> cis-Aconitate + H2O (R01325, EC 4.2.1.3). Catalysed by aconitate hydratase: acnA; aconitate hydratase 2 / 2-methylisocitrate dehydratase: acnB.
12. Citrate <=> (3S)-Citryl-CoA. Reaction R01322. No gene is listed for this step.
13. (3S)-Citryl-CoA <=> Oxaloacetate + Acetyl-CoA. Reaction R00354. No gene is listed for this step.

## Reaction sequence 8 (genes listed for only part of it)
1. L-Lysine <=> D-Lysine. Reaction R00460. No gene is listed for this step.
2. D-Lysine <=> 6-Amino-2-oxohexanoate (R13034). Catalysed by D-lysine oxidase: KSS94_14755.
3. 6-Amino-2-oxohexanoate => Delta1-Piperideine-2-carboxylate. 6-Amino-2-oxohexanoate <=> Delta1-Piperideine-2-carboxylate + H2O (R04175). Non-enzymatic.
4. Delta1-Piperideine-2-carboxylate <=> L-Pipecolate. L-Pipecolate + NADP+ <=> Delta1-Piperideine-2-carboxylate + NADPH + H+ (R02203, EC 1.5.1.21). Catalysed by delta1-piperideine-2-carboxylate reductase: KSS94_14750.
5. L-Pipecolate <=> (S)-2,3,4,5-Tetrahydropyridine-2-carboxylate. (S)-2,3,4,5-Tetrahydropyridine-2-carboxylate <=> L-Pipecolate (R08414). Catalysed by L-pipecolate oxidase: KSS94_26355.
6. (S)-2,3,4,5-Tetrahydropyridine-2-carboxylate => L-2-Aminoadipate 6-semialdehyde. Reaction R02317. No gene is listed for this step.
7. L-2-Aminoadipate 6-semialdehyde <=> L-2-Aminoadipate (R13037). Catalysed by L-aminoadipate-semialdehyde dehydrogenase: KSS94_26360.
8. L-2-Aminoadipate <=> 2-Oxoadipate. L-2-Aminoadipate + 2-Oxoglutarate <=> 2-Oxoadipate + L-Glutamate (R01939, EC 2.6.1.39). Catalysed by 2-aminoadipate transaminase: KSS94_17475.
9. 2-Oxoadipate <=> (R)-2-Hydroxyglutarate. 2-Oxoadipate + Oxygen <=> (R)-2-Hydroxyglutarate + CO2 (R13011, EC 1.13.11.93). Catalysed by 2-oxoadipate dioxygenase/decarboxylase: KSS94_26370.
10. (R)-2-Hydroxyglutarate <=> 2-Oxoglutarate (R13036, EC 1.1.-.-). Catalysed by (R)-2-hydroxyglutarate dehydrogenase: KSS94_19595.
11. 2-Oxoglutarate <=> Succinate. Reaction R12216. No gene is listed for this step.

## Reaction sequence 9 (genes listed for only part of it)
1. Glycine <=> L-Serine. 5,10-Methylenetetrahydrofolate + Glycine + H2O <=> Tetrahydrofolate + L-Serine (R00945, EC 2.1.2.1). Catalysed by glycine hydroxymethyltransferase: KSS94_01840, KSS94_23325.
2. L-Serine <=> Hydroxypyruvate. Reaction R00588. No gene is listed for this step.
3. Hydroxypyruvate <=> D-Glycerate. D-Glycerate + NAD+ <=> Hydroxypyruvate + NADH + H+ (R01388, EC 1.1.1.29, 1.1.1.81). Catalysed by glycerate dehydrogenase: KSS94_15145, KSS94_22855; glyoxylate/hydroxypyruvate/2-ketogluconate reductase: KSS94_04480.
4. D-Glycerate <=> 2-Phospho-D-glycerate. D-Glycerate + ATP <=> 2-Phospho-D-glycerate + ADP (R08572, EC 2.7.1.165). Catalysed by glycerate 2-kinase: KSS94_12850; glycerate 2-kinase: KSS94_18875.
5. 2-Phospho-D-glycerate <=> Phosphoenolpyruvate. 2-Phospho-D-glycerate <=> Phosphoenolpyruvate + H2O (R00658, EC 4.2.1.11). Catalysed by enolase 1/2/3: eno (KSS94_20860).
6. Phosphoenolpyruvate <=> Oxaloacetate. Reaction R00345 (ppc), as in step 3 of reaction sequence 7.
7. Oxaloacetate <=> (S)-Malate. Reaction R00342. No gene is listed for this step.
8. (S)-Malate <=> L-Malyl-CoA. Reaction R01256. No gene is listed for this step.
9. L-Malyl-CoA <=> Glyoxylate. Reaction R00473. No gene is listed for this step.
10. Glyoxylate <=> Glycine. Reaction R00588. No gene is listed for this step.

## Reaction sequence 10 (genes listed for only part of it)
1. L-Aspartate <=> 4-Phospho-L-aspartate. ATP + L-Aspartate <=> ADP + 4-Phospho-L-aspartate (R00480, EC 2.7.2.4). Catalysed by aspartate kinase: KSS94_19490.
2. 4-Phospho-L-aspartate <=> L-Aspartate 4-semialdehyde. L-Aspartate 4-semialdehyde + Orthophosphate + NADP+ <=> 4-Phospho-L-aspartate + NADPH + H+ (R02291, EC 1.2.1.11). Catalysed by aspartate-semialdehyde dehydrogenase: asd (KSS94_07965).
3. L-Aspartate 4-semialdehyde <=> L-2,4-Diaminobutanoate. L-Glutamate + L-Aspartate 4-semialdehyde <=> 2-Oxoglutarate + L-2,4-Diaminobutanoate (R06977, EC 2.6.1.76). Catalysed by diaminobutyrate-2-oxoglutarate transaminase: KSS94_18410.
4. L-2,4-Diaminobutanoate <=> N(gamma)-Acetyldiaminobutyrate. Reaction R06978. No gene is listed for this step.
5. N(gamma)-Acetyldiaminobutyrate <=> Ectoine. Reaction R06979. No gene is listed for this step.

## Further reactions
  Acetyl-CoA <=> Malonyl-CoA. ATP + Acetyl-CoA + HCO3- <=> ADP + Orthophosphate + Malonyl-CoA (R00742, EC 6.4.1.2). Catalysed by acetyl-CoA carboxylase, biotin carboxylase subunit: accC (KSS94_23900); acetyl-CoA carboxylase carboxyl transferase subunit alpha: KSS94_20880; acetyl-CoA carboxylase carboxyl transferase subunit beta: accD (KSS94_08000); acetyl-CoA carboxylase biotin carboxyl carrier protein: accB (KSS94_23895); acetyl-CoA/propionyl-CoA/long-chain acyl-CoA carboxylase, biotin carboxylase, biotin carboxyl carrier protein: KSS94_10995.
  3-Hydroxypropionyl-CoA <=> Propenoyl-CoA. 3-Hydroxypropionyl-CoA <=> Propenoyl-CoA + H2O (R03045, EC 4.2.1.17). Catalysed by enoyl-CoA hydratase: KSS94_17835; 3-hydroxyacyl-CoA dehydrogenase / enoyl-CoA hydratase / 3-hydroxybutyryl-CoA epimerase / enoyl-CoA isomerase: fadB.
  Propenoyl-CoA <=> Propanoyl-CoA. Propanoyl-CoA + NADP+ <=> Propenoyl-CoA + NADPH + H+ (R00919, EC 1.3.1.-). Catalysed by acrylyl-CoA reductase (NADPH): KSS94_14955.
  Propanoyl-CoA <=> (S)-Methylmalonyl-CoA. ATP + Propanoyl-CoA + HCO3- <=> ADP + Orthophosphate + (S)-Methylmalonyl-CoA (R01859, EC 6.4.1.3). Catalysed by acetyl-CoA/propionyl-CoA/long-chain acyl-CoA carboxylase, biotin carboxylase, biotin carboxyl carrier protein: KSS94_10995.
  (S)-Methylmalonyl-CoA <=> (R)-Methylmalonyl-CoA. (R)-Methylmalonyl-CoA <=> (S)-Methylmalonyl-CoA (R02765, EC 5.1.99.1). Catalysed by methylmalonyl-CoA/ethylmalonyl-CoA epimerase: KSS94_10680.
  (R)-3-Hydroxybutanoyl-CoA <=> Crotonoyl-CoA. (R)-3-Hydroxybutanoyl-CoA <=> Crotonoyl-CoA + H2O (R03027, EC 4.2.1.55). Catalysed by 3-hydroxybutyryl-CoA dehydratase: KSS94_07190.
  (2S)-Ethylmalonyl-CoA <=> (2R)-Ethylmalonyl-CoA (R09979, EC 5.1.99.1). Catalysed by methylmalonyl-CoA/ethylmalonyl-CoA epimerase: KSS94_10680.
  Oxaloacetate + Acetyl-CoA <=> Citrate. Citrate + CoA <=> Acetyl-CoA + H2O + Oxaloacetate (R00351, EC 2.3.3.1, 2.3.3.5). Catalysed by citrate synthase: gltA (KSS94_18280); 2-methylcitrate synthase: prpC.
  Isocitrate <=> Oxalosuccinate. Isocitrate + NADP+ <=> Oxalosuccinate + NADPH + H+ (R01899, EC 1.1.1.42). Catalysed by isocitrate dehydrogenase: KSS94_10855, icd.
  Oxalosuccinate <=> 2-Oxoglutarate. Oxalosuccinate <=> 2-Oxoglutarate + CO2 (R00268, EC 1.1.1.42). Catalysed by isocitrate dehydrogenase: KSS94_10855, icd.
  2-Oxoglutarate <=> L-Glutamate. L-Glutamate + NADP+ + H2O <=> 2-Oxoglutarate + Ammonia + NADPH + H+ (R00248, EC 1.4.1.13, 1.4.1.4). Catalysed by glutamate dehydrogenase (NADP+): gdhA (KSS94_23305); glutamate synthase (NADPH) large chain: gltB (KSS94_25320); glutamate synthase (NADPH) small chain: KSS94_25315.
  5-Carboxy-2-pentenoyl-CoA <=> (3S)-3-Hydroxyadipyl-CoA. 5-Carboxy-2-pentenoyl-CoA + H2O <=> (3S)-3-Hydroxyadipyl-CoA (R06942, EC 4.2.1.17). Catalysed by enoyl-CoA hydratase: KSS94_17835; 3-hydroxyacyl-CoA dehydrogenase / enoyl-CoA hydratase / 3-hydroxybutyryl-CoA epimerase / enoyl-CoA isomerase: fadB.
  (3S)-3-Hydroxyadipyl-CoA <=> 3-Oxoadipyl-CoA. (3S)-3-Hydroxyadipyl-CoA + NAD+ <=> 3-Oxoadipyl-CoA + NADH + H+ (R06941, EC 1.1.1.157, 1.1.1.35). Catalysed by 3-hydroxybutyryl-CoA dehydrogenase: KSS94_13330; 3-hydroxyacyl-CoA dehydrogenase / enoyl-CoA hydratase / 3-hydroxybutyryl-CoA epimerase / enoyl-CoA isomerase: fadB.
  3-Oxoadipyl-CoA <=> Succinyl-CoA. Succinyl-CoA + Acetyl-CoA <=> CoA + 3-Oxoadipyl-CoA (R00829, EC 2.3.1.16, 2.3.1.174). Catalysed by acetyl-CoA acyltransferase: fadA; 3-oxoadipyl-CoA thiolase: pcaF (KSS94_05285).
  Acetyl phosphate <=> Acetyl-CoA. Acetyl-CoA + Orthophosphate <=> CoA + Acetyl phosphate (R00230, EC 2.3.1.8). Catalysed by phosphate acetyltransferase: pta (KSS94_22800).
  Acetate <=> Acetyl-CoA. ATP + Acetate + CoA <=> AMP + Diphosphate + Acetyl-CoA (R00235, EC 6.2.1.1). Catalysed by acetyl-CoA synthetase: acs (KSS94_03830), KSS94_17855, acs (KSS94_19565).
  10-Formyltetrahydrofolate <=> 5,10-Methenyltetrahydrofolate. 5,10-Methenyltetrahydrofolate + H2O <=> 10-Formyltetrahydrofolate + H+ (R01655, EC 3.5.4.9). Catalysed by methylenetetrahydrofolate dehydrogenase (NADP+) / methenyltetrahydrofolate cyclohydrolase: folD (KSS94_09165), folD (KSS94_16910).
  5,10-Methenyltetrahydrofolate <=> 5,10-Methylenetetrahydrofolate. 5,10-Methylenetetrahydrofolate + NADP+ <=> 5,10-Methenyltetrahydrofolate + NADPH (R01220, EC 1.5.1.5). Catalysed by methylenetetrahydrofolate dehydrogenase (NADP+) / methenyltetrahydrofolate cyclohydrolase: folD.
  5,10-Methylenetetrahydrofolate <=> 5-Methyltetrahydrofolate. 5-Methyltetrahydrofolate + NAD+ <=> 5,10-Methylenetetrahydrofolate + NADH + H+ (R07168, EC 1.5.1.54). Catalysed by methylenetetrahydrofolate reductase (NADH): KSS94_04220, metF (KSS94_24745).
  5-Aminopentanal <=> 5-Aminopentanoate. 5-Aminopentanal + NAD+ + H2O <=> 5-Aminopentanoate + NADH + H+ (R12215, EC 1.2.1.19). Catalysed by aminobutyraldehyde dehydrogenase: KSS94_21230, KSS94_21255.
  D-Galactonate <=> 2-Dehydro-3-deoxy-D-galactonate. D-Galactonate <=> 2-Dehydro-3-deoxy-D-galactonate + H2O (R03033, EC 4.2.1.6). Catalysed by galactonate dehydratase: dgoD (KSS94_11705).
  3-Oxopropanoate <=> Acetyl-CoA. 3-Oxopropanoate + CoA + NAD+ <=> Acetyl-CoA + CO2 + NADH + H+ (R00705, EC 1.2.1.18, 1.2.1.27). Catalysed by malonate-semialdehyde dehydrogenase (acetylating) / methylmalonate-semialdehyde dehydrogenase: KSS94_10200, KSS94_12175, KSS94_23570, KSS94_23635.
  3-Oxopropanoate <=> Acetyl-CoA. 3-Oxopropanoate + CoA + NADP+ <=> Acetyl-CoA + CO2 + NADPH + H+ (R00706, EC 1.2.1.18). Catalysed by malonate-semialdehyde dehydrogenase (acetylating) / methylmalonate-semialdehyde dehydrogenase: KSS94_10200, KSS94_12175, KSS94_23570, KSS94_23635.
  Oxaloacetate <=> Phosphoenolpyruvate. ATP + Oxaloacetate <=> ADP + Phosphoenolpyruvate + CO2 (R00341, EC 4.1.1.49). Catalysed by phosphoenolpyruvate carboxykinase (ATP): KSS94_25730.
  (S)-Malate <=> Pyruvate + CO2. (S)-Malate + NADP+ <=> Pyruvate + CO2 + NADPH + H+ (R00216, EC 1.1.1.40). Catalysed by malate dehydrogenase (oxaloacetate-decarboxylating)(NADP+): KSS94_25365.
  2-Oxo-2,3-dihydrofuran-5-acetate <=> 3-Oxoadipate. 2-Oxo-2,3-dihydrofuran-5-acetate + H2O <=> 3-Oxoadipate (R02991, EC 3.1.1.24). Catalysed by 3-oxoadipate enol-lactonase: pcaD (KSS94_05300).
  3-(Methylthio)propanoyl-CoA <=> 3-(Methylthio)acryloyl-CoA. 3-(Methylthio)propanoyl-CoA + Acceptor <=> 3-(Methylthio)acryloyl-CoA + Reduced acceptor (R11130, EC 1.3.99.41). Catalysed by 3-(methylsulfanyl)propanoyl-CoA dehydrogenase: KSS94_02115, KSS94_02125.
  Nitrite <=> Nitric oxide. Nitric oxide + H2O + Ferricytochrome c <=> Nitrite + Ferrocytochrome c + H+ (R00783, EC 1.7.2.1). Catalysed by nitrite reductase (NO-forming): nirK (KSS94_01540).
  Nitrite <=> Nitric oxide. Nitric oxide + H2O + Oxidized azurin <=> Nitrite + Reduced azurin + H+ (R00785, EC 1.7.2.1). Catalysed by nitrite reductase (NO-forming): nirK.
  Nitrite <=> Ammonia. Ammonia + 3 NAD+ + 2 H2O <=> Nitrite + 3 NADH + 3 H+ (R00787, EC 1.7.1.15). Catalysed by nitrite reductase (NADH) large subunit: nirB (KSS94_06725); nitrite reductase (NADH) small subunit: nirD (KSS94_06730).
  Thiosulfate <=> Tetrathionate. 2 Thiosulfate + 2 Ferricytochrome c <=> Tetrathionate + 2 Ferrocytochrome c (R00029, EC 1.8.2.2). Catalysed by thiosulfate dehydrogenase: KSS94_11240.
  Acetaldehyde <=> Acetate. Acetaldehyde + NADP+ + H2O <=> Acetate + NADPH + H+ (R00711, EC 1.2.1.-). Catalysed by aldehyde dehydrogenase: KSS94_03100.
  Glycolaldehyde <=> Glycolate. Glycolaldehyde + NAD+ + H2O <=> Glycolate + NADH + H+ (R01333, EC 1.2.1.21). Catalysed by lactaldehyde dehydrogenase / glycolaldehyde dehydrogenase: aldA (KSS94_13155).
  Glycolate <=> Glyoxylate. Glycolate + NADP+ <=> Glyoxylate + NADPH + H+ (R00465, EC 1.1.1.79). Catalysed by glyoxylate/hydroxypyruvate/2-ketogluconate reductase: KSS94_04480.
  Glycolate <=> Glyoxylate. Glycolate + Oxygen <=> Glyoxylate + Hydrogen peroxide (R00475, EC 1.1.3.15). Catalysed by glycolate dehydrogenase FAD-linked subunit: glcD (KSS94_12220); glycolate dehydrogenase FAD-binding subunit: glcE (KSS94_12225); glycolate dehydrogenase iron-sulfur subunit: glcF (KSS94_12230).
  Glycolate <=> Glyoxylate. Glycolate + Acceptor <=> Glyoxylate + Reduced acceptor (R00476, EC 1.1.99.14). Catalysed by glycolate dehydrogenase FAD-linked subunit: glcD; glycolate dehydrogenase FAD-binding subunit: glcE; glycolate dehydrogenase iron-sulfur subunit: glcF.
  Glycolate <=> Glyoxylate. Glycolate + NAD+ <=> Glyoxylate + NADH + H+ (R00717, EC 1.1.1.29). Catalysed by glycerate dehydrogenase: KSS94_15145, KSS94_22855.
  Succinate <=> Succinyl-CoA. Succinyl-CoA + Acetate <=> Acetyl-CoA + Succinate (R10343, EC 2.8.3.18). Catalysed by succinyl-CoA:acetate CoA-transferase: KSS94_00540.
  Fumarate + Acetoacetate <=> 4-Fumarylacetoacetate. Acetoacetate + Fumarate <=> 4-Fumarylacetoacetate + H2O (R01364, EC 3.7.1.2). Catalysed by fumarylacetoacetase: fahA (KSS94_04360).
  (S)-Malate <=> Glyoxylate. (S)-Malate + CoA <=> Acetyl-CoA + H2O + Glyoxylate (R00472, EC 2.3.3.9). Catalysed by malate synthase: KSS94_02055, KSS94_12240.
  Pyruvate <=> Phosphoenolpyruvate. ATP + Pyruvate <=> ADP + Phosphoenolpyruvate (R00200, EC 2.7.1.40). Catalysed by pyruvate kinase: pyk (KSS94_05195), pyk (KSS94_18880).
  Phosphonoacetaldehyde <=> Acetaldehyde. Phosphonoacetaldehyde + H2O <=> Acetaldehyde + Orthophosphate (R00747, EC 3.11.1.1). Catalysed by phosphonoacetaldehyde hydrolase: KSS94_17885.

This pathway is Microbial metabolism in diverse environments - Pseudomonas fakonensis.
KEGG pathway pfak01120
Class: Pathway map
